One subsystem of test (samseaver/omic_amn_mm), a genome-scale metabolic model of Arabidopsis thaliana: 5 reactions and 6 genes.
The model file names no subsystems; reactions are grouped by the subsystem or pathway that their identifiers have in BiGG, VMH, KEGG or MetaCyc, so a group may be only a fragment of its pathway.

1. acyl coa transferase (c18:1(c9)), EC 6.2.1.3
   ATP + CoA + Oleate -> PPi + AMP + H+ + cis-octadec-9-enoyl-coa  (stroma)
   Genes: LACS9 [AT1G77590]

2. Acyl-[acyl-carrier protein] hydrolase, EC 3.1.2.14
   H2O + H+ + O-(S-(9Z)-octadecenoylpantetheine-4'-phosphoryl)-L-serine residue -> Oleate + ACP  (stroma)
   Genes: FaTA [AT3G25110] or FATB [AT1G08510] or AT4G13050

3. Acyl-[acyl-carrier protein] hydrolase, EC 3.1.2.14
   Oleate + ACP -> H2O + H+ + O-(S-(9Z)-octadecenoylpantetheine-4'-phosphoryl)-L-serine residue  (stroma)

4. RXN-7903, EC 1.14.19.2
   2 H2O + O-(S-(9Z)-octadecenoylpantetheine-4'-phosphoryl)-L-serine residue + Oxidized-ferredoxins -> O2 + Stearoyl-[acyl-carrier protein] + Reduced-ferredoxins  (stroma)

5. RXN-7903, EC 1.14.19.2
   O2 + Stearoyl-[acyl-carrier protein] + Reduced-ferredoxins -> 2 H2O + O-(S-(9Z)-octadecenoylpantetheine-4'-phosphoryl)-L-serine residue + Oxidized-ferredoxins  (stroma)
   Genes: SSI2 [AT2G43710] or AT3G02630

Subsystem: oleate biosynthesis I (plants)